I48 (AGStecher/OMM12-Resource): L-leucine degradation V (oxidative Stickland reaction)
Organism: Bacteroides caecimuris
4 reactions and 3 genes.

- 2-Oxoglutarate + L-Leucine ⇌ L-Glutamate + 4MOP in the cytosol. L-Leucine:2-oxoglutarate aminotransferase (EC 2.6.1.42), encoded by QQR18763_1.
- 2-Oxoglutarate + L-Valine ⇌ L-Glutamate + 3-Methyl-2-oxobutanoate in the cytosol. L-Valine:2-oxoglutarate aminotransferase (EC 2.6.1.42), encoded by QQR18763_1.
- 2-Oxoglutarate + L-Isoleucine ⇌ L-Glutamate + 3MOP in the cytosol. L-Isoleucine:2-oxoglutarate aminotransferase (EC 2.6.1.42), encoded by QQR18763_1.
- CoA + 2-Oxobutyrate + 2 Oxidizedferredoxin → CO2 + H+ + Propionyl-CoA + 2 Reducedferredoxin in the cytosol. 2-oxobutanoate:ferredoxin 2-oxidoreductase (CoA-propionylating) (EC 1.2.7.7), encoded by QQR17875_1 and QQR17878_1.